One subsystem of SRR9275498.asm1 (Gibbons-Lab/2021_microbiome_course_data), a genome-scale metabolic model of an organism or community that the file does not name: 6 reactions and 9 genes.
The model file names no subsystems; reactions are grouped by the subsystem or pathway that their identifiers have in BiGG, VMH, KEGG or MetaCyc, so a group may be only a fragment of its pathway.

reaction | equation | compartment | EC | gene rule | PMID
GABA transport via ABC system  periplasm | 4-Aminobutanoate [periplasm] + ATP [cytosol] + H2O [cytosol] -> 4-Aminobutanoate [cytosol] + ADP [cytosol] + H+ [cytosol] + Phosphate [cytosol] | several | - | k141_48_85 | -
L Alaninylglutamate  LalaLglu  transport via ABC system  periplasm | L-alanine-L-glutamate [periplasm] + ATP [cytosol] + H2O [cytosol] -> L-alanine-L-glutamate [cytosol] + ADP [cytosol] + H+ [cytosol] + Phosphate [cytosol] | several | - | (k141_0_52 and k141_0_93 and k141_77_183) or (k141_0_52 and k141_0_93 and k141_77_183 and k141_77_187) | -
Beta alanyl L alanine transport via ABC system  periplasm | ATP [cytosol] + Beta Alaninamide [periplasm] + H2O [cytosol] -> ADP [cytosol] + Beta Alaninamide [cytosol] + H+ [cytosol] + Phosphate [cytosol] | several | - | (k141_0_52 and k141_0_93 and k141_77_183) or (k141_0_52 and k141_0_93 and k141_77_183 and k141_77_187) | -
Phenylacetaldehyde transport via ABC system  periplasm | ATP [cytosol] + H2O [cytosol] + Phenylacetaldehyde [periplasm] -> ADP [cytosol] + H+ [cytosol] + Phenylacetaldehyde [cytosol] + Phosphate [cytosol] | several | - | k141_49_75 | -
Phenyl ethylamine transport via ABC system  periplasm | ATP [cytosol] + H2O [cytosol] + Phenethylamine [periplasm] -> ADP [cytosol] + H+ [cytosol] + Phenethylamine [cytosol] + Phosphate [cytosol] | several | - | k141_49_75 | -
Urea transport via ABC system (periplasm) | ATP [cytosol] + H2O [cytosol] + Urea [periplasm] -> ADP [cytosol] + H+ [cytosol] + Phosphate [cytosol] + Urea [cytosol] | several | - | k141_73_229 and k141_73_230 and k141_73_232 | -

Genes: k141_48_85, k141_0_52, k141_0_93, k141_77_183, k141_77_187, k141_49_75, k141_73_229, k141_73_230, k141_73_232

Subsystem: Transport, ABC system